A KEGG organism pathway
Organism: Acinetobacter baumannii AbH12O-A2 (Prokaryotes > Bacteria > other Gammaproteobacteria > Acinetobacter)
The steps and any description are KEGG's general ones. This genome's genes are matched to them by orthology.

## Reaction sequence 1 (genes listed for only part of it)
(1) L-Histidine => Urocanate. L-Histidine <=> Urocanate + Ammonia (R01168, EC 4.3.1.3). Catalysed by histidine ammonia-lyase: LX00_18370.
(2) Urocanate => 4-Imidazolone-5-propanoate. 4-Imidazolone-5-propanoate <=> Urocanate + H2O (R02914, EC 4.2.1.49). Catalysed by urocanate hydratase: LX00_18375.
(3) 4-Imidazolone-5-propanoate => N-Formimino-L-glutamate. 4-Imidazolone-5-propanoate + H2O <=> N-Formimino-L-glutamate (R02288, EC 3.5.2.7). Catalysed by imidazolonepropionase: LX00_18360.
(4) N-Formimino-L-glutamate => N-Formyl-L-glutamate. Reaction R02286. No gene is listed for this step.
(5) N-Formyl-L-glutamate => L-Glutamate. Reaction R00525. No gene is listed for this step.
Alternative to steps 4-5: N-Formimino-L-glutamate => L-Glutamate. N-Formimino-L-glutamate + H2O <=> L-Glutamate + Formamide (R02285, EC 3.5.3.8). Catalysed by formiminoglutamase: LX00_18355.

## Reaction sequence 2 (genes listed for only part of it)
(1) 5-Phospho-alpha-D-ribose 1-diphosphate <=> 1-(5-Phospho-D-ribosyl)-ATP. 1-(5-Phospho-D-ribosyl)-ATP + Diphosphate <=> ATP + 5-Phospho-alpha-D-ribose 1-diphosphate (R01071, EC 2.4.2.17). Catalysed by ATP phosphoribosyltransferase: hisG (LX00_03125); ATP phosphoribosyltransferase regulatory subunit: LX00_05670.
(2) 1-(5-Phospho-D-ribosyl)-ATP => Phosphoribosyl-AMP. 1-(5-Phospho-D-ribosyl)-ATP + H2O <=> Phosphoribosyl-AMP + Diphosphate (R04035, EC 3.6.1.31). Catalysed by phosphoribosyl-AMP cyclohydrolase / phosphoribosyl-ATP pyrophosphohydrolase: LX00_01830.
(3) Phosphoribosyl-AMP => 5-(5-Phospho-D-ribosylaminoformimino)-1-(5-phosphoribosyl)-imidazole-4-carboxamide. Phosphoribosyl-AMP + H2O <=> 5-(5-Phospho-D-ribosylaminoformimino)-1-(5-phosphoribosyl)-imidazole-4-carboxamide (R04037, EC 3.5.4.19). Catalysed by phosphoribosyl-AMP cyclohydrolase / phosphoribosyl-ATP pyrophosphohydrolase: LX00_01830.
(4) 5-(5-Phospho-D-ribosylaminoformimino)-1-(5-phosphoribosyl)-imidazole-4-carboxamide <=> N-(5'-Phospho-D-1'-ribulosylformimino)-5-amino-1-(5''-phospho-D-ribosyl)-4-imidazolecarboxamide (R04640, EC 5.3.1.16). Catalysed by phosphoribosylformimino-5-aminoimidazole carboxamide ribotide isomerase: LX00_17370.
(5) N-(5'-Phospho-D-1'-ribulosylformimino)-5-amino-1-(5''-phospho-D-ribosyl)-4-imidazolecarboxamide => D-erythro-1-(Imidazol-4-yl)glycerol 3-phosphate. N-(5'-Phospho-D-1'-ribulosylformimino)-5-amino-1-(5''-phospho-D-ribosyl)-4-imidazolecarboxamide + L-Glutamine <=> D-erythro-1-(Imidazol-4-yl)glycerol 3-phosphate + 1-(5'-Phosphoribosyl)-5-amino-4-imidazolecarboxamide + L-Glutamate (R04558, EC 4.3.2.10). Catalysed by imidazole glycerol-phosphate synthase subunit HisF: LX00_17405; imidazole glycerol-phosphate synthase subunit HisH: LX00_17355.
(6) D-erythro-1-(Imidazol-4-yl)glycerol 3-phosphate => 3-(Imidazol-4-yl)-2-oxopropyl phosphate. Reaction R03457. No gene is listed for this step.
(7) 3-(Imidazol-4-yl)-2-oxopropyl phosphate <=> L-Histidinol phosphate. L-Histidinol phosphate + 2-Oxoglutarate <=> 3-(Imidazol-4-yl)-2-oxopropyl phosphate + L-Glutamate (R03243, EC 2.6.1.9). Catalysed by histidinol-phosphate aminotransferase: LX00_03135.
(8) L-Histidinol phosphate => L-Histidinol. L-Histidinol phosphate + H2O <=> L-Histidinol + Orthophosphate (R03013, EC 3.1.3.15). Catalysed by histidinol-phosphatase: LX00_09280.
(9) L-Histidinol => L-Histidinal. L-Histidinol + NAD+ <=> L-Histidinal + NADH + H+ (R03012, EC 1.1.1.23). Catalysed by histidinol dehydrogenase: LX00_03130.
(10) L-Histidinal => L-Histidine. L-Histidinal + H2O + NAD+ <=> L-Histidine + NADH + H+ (R01163, EC 1.1.1.23). Catalysed by histidinol dehydrogenase: LX00_03130.

## Further reactions
L-Histidine => Histamine. L-Histidine <=> Histamine + CO2 (R01167, EC 4.1.1.22). Catalysed by histidine decarboxylase: LX00_13110.

The pathway described above: Histidine metabolism - Acinetobacter baumannii AbH12O-A2
KEGG pathway abk00340
Class: Metabolism > Amino acid metabolism

## Modules complete in this genome
Histidine degradation, histidine => N-formiminoglutamate => glutamate (M00045)
